Biosynthesis of unsaturated fatty acids in Mycobacterium fragae
Subsystem of 1260918.5 (emmamglass/ProbioticsAndWomensHealth), a genome-scale metabolic model of Mycobacterium fragae. It holds 5 reactions and 53 genes.
The model file names no subsystems; reactions are grouped by the subsystem or pathway that their identifiers have in BiGG, VMH, KEGG or MetaCyc, so a group may be only a fragment of its pathway.
Gene identifiers with a prefix, such as acta:C1701_01395, appear to be sequence matches in KEGG and can belong to other species.

1. rxn07573 (rxn07573_c), EC 1.1.1.-
   3-Oxostearoyl-CoA + NADPH + H+ ⇌ 3-Hydroxystearoyl-CoA + NADP  (cytosol)
   Genes: acta:C1701_01395 or ndk:I601_0570 or mshg:MSG_00179 or rer:RER_51740 or plh:VT85_12075 or mav:MAV_2709 or erz:ER308_18280 or acti:UA75_13640 or mgi:Mflv_2071 or pko:PKOR_18575 or dwd:DSCW_59060 or mkn:MKAN_15770 or sma:SAVERM_7259 or cthm:CFE_0983 or mjd:JDM601_3595 or mnv:MNVI_09930 or esg:EsVE80_11060 or mnv:MNVI_03120 or mav:MAV_3027 or pku:AUO94_12820 or amd:AMED_4941 or chon:NIES4102_33450 or shi:Shel_01070 or cms:CMS1434 or mxe:MYXE_16950 or lal:AT746_08960 or spzr:G5C33_05870 or rmn:TK49_18355 or hyh:D3Y59_07045 or brw:GOP56_10450 or mfj:MFLOJ_49820 or gym:GYMC10_0253 or dwd:DSCW_59070 or bts:Btus_0471 or mmi:MMAR_5288 or phs:C2L64_40505 or ast:Asulf_00050 or ami:Amir_4113 or jeo:JMA_08720 or spkc:KC8_00860 or mnv:MNVI_09780 or lfa:LFA_3654 or hqi:H9L05_06265 or mxe:MYXE_06930 or mnv:MNVI_12400 or mnv:MNVI_20020 or mno:Mnod_3437 or aef:GEV26_09425 or sclf:BB341_01470 or halj:G9465_05570

2. rxn07725 (rxn07725_c), EC 4.2.1.-
   (6Z,9Z,12Z,15Z,18Z,21Z)-3-Hydroxytetracosahexa-6,9,12,15,18,21- enoyl-CoA ⇌ H2O + (2E,6Z,9Z,12Z,15Z,18Z,21Z)-Tetracosahepta-2,6,9,12,15,18,21-enoyl- CoA  (cytosol)
   Genes: mhad:B586_05760

3. rxn07724 (rxn07724_c), EC 1.3.3.6
   (2E,6Z,9Z,12Z,15Z,18Z,21Z)-Tetracosahepta-2,6,9,12,15,18,21-enoyl- CoA + FADH2 → (6Z,9Z,12Z,15Z,18Z,21Z)-Tetracosahexaenoyl-CoA + FAD  (cytosol)
   Genes: cdo:CDOO_09020 or mmi:MMAR_3631

4. rxn07741 (rxn07741_c), EC 4.2.1.-
   (6Z,9Z,12Z,15Z,18Z)-3-Hydroxytetracosapenta-6,9,12,15,18-enoyl-CoA ⇌ H2O + (2E,6Z,9Z,12Z,15Z,18Z)-Tetracosahexa-2,6,9,12,15,18-enoyl-CoA  (cytosol)
   Genes: mhad:B586_05760

5. rxn07740 (rxn07740_c), EC 1.3.3.6
   (2E,6Z,9Z,12Z,15Z,18Z)-Tetracosahexa-2,6,9,12,15,18-enoyl-CoA + FADH2 → (6Z,9Z,12Z,15Z,18Z)-Tetracosapentaenoyl-CoA + FAD  (cytosol)
   Genes: cdo:CDOO_09020 or mmi:MMAR_3631